# Nucleotide metabolism - Alcanivorax sp. ALC70
KEGG pathway alca01232
Organism: Alcanivorax sp. ALC70 (Prokaryotes > Bacteria > other Gammaproteobacteria > Alcanivorax)
Derived from the reference map by orthology, which does not show that the pathway is active here.
Class: Pathway map

Deoxyribonucleotide biosynthesis, ADP/GDP/CDP/UDP => dATP/dGTP/dCTP/dUTP (module M00053, complete in this genome)
(1) ADP => dADP. dADP + Thioredoxin disulfide + H2O <=> Thioredoxin + ADP (R02017, EC 1.17.4.1). Catalysed by ribonucleoside-diphosphate reductase alpha chain: nrdA (ASALC70_00907); ribonucleoside-diphosphate reductase beta chain: nrdB (ASALC70_00910).
(2) dADP <=> dATP. ATP + dADP <=> ADP + dATP (R01137, EC 2.7.4.6). Catalysed by nucleoside-diphosphate kinase: ndk (ASALC70_03470).
(3) New starting compound: GDP => dGDP. dGDP + Thioredoxin disulfide + H2O <=> GDP + Thioredoxin (R02019, EC 1.17.4.1). Catalysed by ribonucleoside-diphosphate reductase alpha chain: nrdA; ribonucleoside-diphosphate reductase beta chain: nrdB.
(4) dGDP <=> dGTP. ATP + dGDP <=> ADP + dGTP (R01857, EC 2.7.4.6). Catalysed by nucleoside-diphosphate kinase: ndk.
(5) New starting compound: CDP => dCDP. dCDP + Thioredoxin disulfide + H2O <=> Thioredoxin + CDP (R02024, EC 1.17.4.1). Catalysed by ribonucleoside-diphosphate reductase alpha chain: nrdA; ribonucleoside-diphosphate reductase beta chain: nrdB.
(6) dCDP <=> dCTP. ATP + dCDP <=> ADP + dCTP (R02326, EC 2.7.4.6). Catalysed by nucleoside-diphosphate kinase: ndk.
(7) New starting compound: UDP <=> dUDP. dUDP + Thioredoxin disulfide + H2O <=> Thioredoxin + UDP (R02018, EC 1.17.4.1). Catalysed by ribonucleoside-diphosphate reductase alpha chain: nrdA; ribonucleoside-diphosphate reductase beta chain: nrdB.
(8) dUDP <=> dUTP. ATP + dUDP <=> ADP + dUTP (R02331, EC 2.7.4.6). Catalysed by nucleoside-diphosphate kinase: ndk.

Guanine ribonucleotide biosynthesis, IMP => GDP,GTP (module M00050, complete in this genome)
(1) IMP => Xanthosine 5'-phosphate. IMP + NAD+ + H2O <=> Xanthosine 5'-phosphate + NADH + H+ (R01130, EC 1.1.1.205). Catalysed by IMP dehydrogenase: guaB_2 (ASALC70_03484).
(2) Xanthosine 5'-phosphate => GMP. ATP + Xanthosine 5'-phosphate + Ammonia <=> AMP + Diphosphate + GMP (R01230, EC 6.3.5.2). Catalysed by GMP synthase (glutamine-hydrolysing): guaA_2 (ASALC70_02365), guaA_3 (ASALC70_03485). Alternatively: ATP + Xanthosine 5'-phosphate + L-Glutamine + H2O <=> AMP + Diphosphate + GMP + L-Glutamate (R01231, EC 6.3.5.2). Catalysed by GMP synthase (glutamine-hydrolysing): guaA_2, guaA_3.
(3) GMP <=> GDP. ATP + GMP <=> ADP + GDP (R00332, EC 2.7.4.8). Catalysed by guanylate kinase: gmk (ASALC70_02205).
(4) GDP <=> GTP. ATP + GDP <=> ADP + GTP (R00330, EC 2.7.4.6). Catalysed by nucleoside-diphosphate kinase: ndk.

Pyrimidine ribonucleotide biosynthesis, UMP => UDP/UTP,CDP/CTP (module M00052, complete in this genome)
(1) UMP <=> UDP. ATP + UMP <=> ADP + UDP (R00158, EC 2.7.4.22). Catalysed by uridylate kinase: pyrH (ASALC70_00500).
(2) UDP <=> UTP. ATP + UDP <=> ADP + UTP (R00156, EC 2.7.4.6). Catalysed by nucleoside-diphosphate kinase: ndk.
(3) UTP => CTP. ATP + UTP + Ammonia <=> ADP + Orthophosphate + CTP (R00571, EC 6.3.4.2). Catalysed by CTP synthase: pyrG (ASALC70_00479). Alternatively: ATP + UTP + L-Glutamine + H2O <=> ADP + Orthophosphate + CTP + L-Glutamate (R00573, EC 6.3.4.2). Catalysed by CTP synthase: pyrG.
(4) CTP <=> CDP. ATP + CDP <=> ADP + CTP (R00570, EC 2.7.4.6). Catalysed by nucleoside-diphosphate kinase: ndk.

Adenine ribonucleotide biosynthesis, IMP => ADP,ATP (module M00049, complete in this genome)
(1) IMP => N6-(1,2-Dicarboxyethyl)-AMP. GTP + IMP + L-Aspartate <=> GDP + Orthophosphate + N6-(1,2-Dicarboxyethyl)-AMP (R01135, EC 6.3.4.4). Catalysed by adenylosuccinate synthase: purA (ASALC70_02942).
(2) N6-(1,2-Dicarboxyethyl)-AMP => AMP. N6-(1,2-Dicarboxyethyl)-AMP <=> Fumarate + AMP (R01083, EC 4.3.2.2). Catalysed by adenylosuccinate lyase: purB (ASALC70_04431).
(3) AMP <=> ADP. ATP + AMP <=> 2 ADP (R00127, EC 2.7.4.3). Catalysed by adenylate kinase: adk (ASALC70_03852).
(4) ADP <=> ATP. ATP + NDP <=> ADP + Nucleoside triphosphate (R00331, EC 2.7.4.6). Catalysed by nucleoside-diphosphate kinase: ndk.

Pyrimidine deoxyribonucleotide biosynthesis, UDP => dTTP (module M00938, partly present)
(1) UDP <=> dUDP. Reaction R02018 (nrdA, nrdB), as in step 7 of module M00053.
(2) dUDP <=> dUTP. Reaction R02331 (ndk), as in step 8 of module M00053.
(3) dUTP => dUMP. dUTP + H2O <=> dUMP + Diphosphate (R02100, EC 3.6.1.23). Catalysed by dUTP diphosphatase: dut (ASALC70_02179).
(4) dUMP => dTMP. dUMP + 5,10-Methylenetetrahydrofolate <=> Dihydrofolate + dTMP (R02101, EC 2.1.1.45). Catalysed by thymidylate synthase: thyA (ASALC70_02828).
(5) dTMP => dTDP. Reaction R02094. No gene is listed for this step.
(6) dTDP <=> dTTP. ATP + dTDP <=> ADP + dTTP (R02093, EC 2.7.4.6). Catalysed by nucleoside-diphosphate kinase: ndk.

Adenine ribonucleotide degradation, AMP => Urate (module M00958, partly present)
(1) AMP => IMP. Reaction R00181. No gene is listed for this step.
(2) IMP => Inosine. IMP + H2O <=> Inosine + Orthophosphate (R01126, EC 3.1.3.5, 3.1.3.-). Catalysed by 5'-nucleotidase: ASALC70_00046; 5'/3'-nucleotidase: surE (ASALC70_03973); 5'-nucleotidase / UDP-sugar diphosphatase: yfkN (ASALC70_00914), ASALC70_03044; GMP/IMP 5'-nucleotidase: yrfG (ASALC70_02878).
(3) From the substrate of step 1: AMP => Adenosine. AMP + H2O <=> Adenosine + Orthophosphate (R00183, EC 3.1.3.5). Catalysed by 5'-nucleotidase: ASALC70_00046; 5'/3'-nucleotidase: surE; 5'-nucleotidase / UDP-sugar diphosphatase: yfkN, ASALC70_03044.
(4) Adenosine => Inosine. Adenosine + H2O <=> Inosine + Ammonia (R01560, EC 3.5.4.4). Catalysed by purine-nucleoside/S-methyl-5'-thioadenosine phosphorylase / adenosine deaminase: yfiH (ASALC70_01388).
(5) Inosine <=> Hypoxanthine. Inosine + Orthophosphate <=> Hypoxanthine + alpha-D-Ribose 1-phosphate (R01863, EC 2.4.2.1). Catalysed by purine-nucleoside/S-methyl-5'-thioadenosine phosphorylase / adenosine deaminase: yfiH.
(6) Hypoxanthine => Xanthine. Hypoxanthine + NAD+ + H2O <=> Xanthine + NADH + H+ (R01768, EC 1.17.1.4). Catalysed by xanthine dehydrogenase YagR molybdenum-binding subunit: xdhA_1 (ASALC70_03552).
(7) Xanthine => Urate. Xanthine + NAD+ + H2O <=> Urate + NADH + H+ (R02103, EC 1.17.1.4). Catalysed by xanthine dehydrogenase YagR molybdenum-binding subunit: xdhA_1.

Guanine ribonucleotide degradation, GMP => Urate (module M00959, partly present)
(1) GMP => Guanosine. GMP + H2O <=> Guanosine + Orthophosphate (R01227, EC 3.1.3.5, 3.1.3.-). Catalysed by 5'-nucleotidase: ASALC70_00046; 5'/3'-nucleotidase: surE; 5'-nucleotidase / UDP-sugar diphosphatase: yfkN, ASALC70_03044; GMP/IMP 5'-nucleotidase: yrfG.
(2) Guanosine <=> Guanine. Guanosine + Orthophosphate <=> Guanine + alpha-D-Ribose 1-phosphate (R02147, EC 2.4.2.1). Catalysed by purine-nucleoside/S-methyl-5'-thioadenosine phosphorylase / adenosine deaminase: yfiH.
(3) Guanine => Xanthine. Guanine + H2O <=> Xanthine + Ammonia (R01676, EC 3.5.4.3). Catalysed by guanine deaminase: guaD_1 (ASALC70_01631), hutI (ASALC70_01632).
(4) Xanthine => Urate. Reaction R02103 (xdhA_1), as in step 7 of module M00958.

Further reactions
* AMP => Adenine. AMP + H2O <=> Adenine + D-Ribose 5-phosphate (R00182, EC 3.2.2.4). Catalysed by pyrimidine/purine-5'-nucleotide nucleosidase: ygdH (ASALC70_00984).
* dGTP => Deoxyguanosine. dGTP + H2O <=> Deoxyguanosine + Triphosphate (R01856, EC 3.1.5.1). Catalysed by dGTPase: dgt (ASALC70_02544).
* dGMP => Deoxyguanosine. dGMP + H2O <=> Deoxyguanosine + Orthophosphate (R01968, EC 3.1.3.5). Catalysed by 5'-nucleotidase: ASALC70_00046; 5'/3'-nucleotidase: surE; 5'-nucleotidase / UDP-sugar diphosphatase: yfkN, ASALC70_03044.
* dGMP <=> dGDP. ATP + dGMP <=> ADP + dGDP (R02090, EC 2.7.4.8). Catalysed by guanylate kinase: gmk.
* CMP => Cytosine. CMP + H2O <=> Cytosine + D-Ribose 5-phosphate (R00510, EC 3.2.2.10). Catalysed by pyrimidine/purine-5'-nucleotide nucleosidase: ygdH.
* Cytosine => Uracil. Cytosine + H2O <=> Uracil + Ammonia (R00974, EC 3.5.4.1). Catalysed by cytosine/creatinine deaminase: tadA_1 (ASALC70_02028).
* Uracil => UMP. UMP + Diphosphate <=> Uracil + 5-Phospho-alpha-D-ribose 1-diphosphate (R00966, EC 2.4.2.9). Catalysed by uracil phosphoribosyltransferase: upp (ASALC70_03305); pyrimidine operon attenuation protein / uracil phosphoribosyltransferase: pyrR (ASALC70_02309).
* UMP => Uridine. UMP + H2O <=> Uridine + Orthophosphate (R00963, EC 3.1.3.5). Catalysed by 5'-nucleotidase: ASALC70_00046; 5'/3'-nucleotidase: surE; 5'-nucleotidase / UDP-sugar diphosphatase: yfkN, ASALC70_03044.
* UMP => Uracil. UMP + H2O <=> Uracil + D-Ribose 5-phosphate (R12955, EC 3.2.2.10). Catalysed by pyrimidine/purine-5'-nucleotide nucleosidase: ygdH.
* CMP => Cytidine. CMP + H2O <=> Cytidine + Orthophosphate (R00511, EC 3.1.3.5). Catalysed by 5'-nucleotidase: ASALC70_00046; 5'/3'-nucleotidase: surE; 5'-nucleotidase / UDP-sugar diphosphatase: yfkN, ASALC70_03044.
* CMP <=> CDP. ATP + CMP <=> ADP + CDP (R00512, EC 2.7.4.25). Catalysed by CMP/dCMP kinase: cmk (ASALC70_04155).
* dUMP => Deoxyuridine. dUMP + H2O <=> Deoxyuridine + Orthophosphate (R02102, EC 3.1.3.5). Catalysed by 5'-nucleotidase: ASALC70_00046; 5'/3'-nucleotidase: surE; 5'-nucleotidase / UDP-sugar diphosphatase: yfkN, ASALC70_03044.
* dCMP => Deoxycytidine. dCMP + H2O <=> Deoxycytidine + Orthophosphate (R01664, EC 3.1.3.5). Catalysed by 5'-nucleotidase: ASALC70_00046; 5'/3'-nucleotidase: surE; 5'-nucleotidase / UDP-sugar diphosphatase: yfkN, ASALC70_03044.
* dCMP <=> dCDP. ATP + dCMP <=> ADP + dCDP (R01665, EC 2.7.4.25). Catalysed by CMP/dCMP kinase: cmk.
* dCTP => dUTP. dCTP + H2O <=> dUTP + Ammonia (R02325, EC 3.5.4.13). Catalysed by dCTP deaminase: dcd (ASALC70_00448).
* dTMP => Thymidine. dTMP + H2O <=> Thymidine + Orthophosphate (R01569, EC 3.1.3.5). Catalysed by 5'-nucleotidase: ASALC70_00046; 5'/3'-nucleotidase: surE; 5'-nucleotidase / UDP-sugar diphosphatase: yfkN, ASALC70_03044.
* dTMP => Thymine. dTMP + H2O <=> Thymine + 2-Deoxy-D-ribose 1-phosphate (R12956, EC 3.2.2.10). Catalysed by pyrimidine/purine-5'-nucleotide nucleosidase: ygdH.
* dTTP => dTMP. dTTP + H2O <=> dTMP + Diphosphate (R11323, EC 3.6.1.9, 3.6.1.-). Catalysed by nucleoside triphosphate diphosphatase: mazG_2 (ASALC70_03833); nucleoside triphosphate pyrophosphatase: yhdE (ASALC70_01237).
* Adenosine <=> Adenine. Adenosine + Orthophosphate <=> Adenine + alpha-D-Ribose 1-phosphate (R01561, EC 2.4.2.1). Catalysed by purine-nucleoside/S-methyl-5'-thioadenosine phosphorylase / adenosine deaminase: yfiH.
* Xanthosine 5'-phosphate => Xanthosine. Xanthosine 5'-phosphate + H2O <=> Xanthosine + Orthophosphate (R02719, EC 3.1.3.5). Catalysed by 5'-nucleotidase: ASALC70_00046; 5'/3'-nucleotidase: surE; 5'-nucleotidase / UDP-sugar diphosphatase: yfkN, ASALC70_03044.
* ATP => AMP. ATP + H2O <=> AMP + Diphosphate (R00087, EC 3.6.1.9). Catalysed by nucleoside triphosphate diphosphatase: mazG_2.
* ATP => dATP. ATP + Formate <=> dATP + CO2 + H2O (R11634, EC 1.1.98.6). Catalysed by ribonucleoside-triphosphate reductase (formate): nrdD (ASALC70_03176).
* GTP => GMP. GTP + H2O <=> GMP + Diphosphate (R00426, EC 3.6.1.9). Catalysed by nucleoside triphosphate diphosphatase: mazG_2.
* GTP => dGTP. GTP + Formate <=> dGTP + CO2 + H2O (R11633, EC 1.1.98.6). Catalysed by ribonucleoside-triphosphate reductase (formate): nrdD.
* UTP => UMP. UTP + H2O <=> UMP + Diphosphate (R00662, EC 3.6.1.9, 3.6.1.-). Catalysed by nucleoside triphosphate diphosphatase: mazG_2; nucleoside triphosphate pyrophosphatase: yhdE.
* UTP => dUTP. UTP + Formate <=> dUTP + CO2 + H2O (R11635, EC 1.1.98.6). Catalysed by ribonucleoside-triphosphate reductase (formate): nrdD.
* CTP => CMP. CTP + H2O <=> CMP + Diphosphate (R00515, EC 3.6.1.9, 3.6.1.-). Catalysed by nucleoside triphosphate diphosphatase: mazG_2; nucleoside triphosphate pyrophosphatase: yhdE.
* CTP => dCTP. CTP + Formate <=> dCTP + CO2 + H2O (R11636, EC 1.1.98.6). Catalysed by ribonucleoside-triphosphate reductase (formate): nrdD.
* XTP => Xanthosine 5'-phosphate. XTP + H2O <=> Xanthosine 5'-phosphate + Diphosphate (R02720, EC 3.6.1.66). Catalysed by XTP/dITP diphosphohydrolase: rdgB (ASALC70_02152).
* dIDP <=> dITP. ATP + dIDP <=> ADP + dITP (R03530, EC 2.7.4.6). Catalysed by nucleoside-diphosphate kinase: ndk.
* dITP => 2'-Deoxyinosine 5'-phosphate. dITP + H2O <=> 2'-Deoxyinosine 5'-phosphate + Diphosphate (R03531, EC 3.6.1.66). Catalysed by XTP/dITP diphosphohydrolase: rdgB.
* 2'-Deoxyinosine 5'-phosphate => Deoxyinosine. 2'-Deoxyinosine 5'-phosphate + H2O <=> Deoxyinosine + Orthophosphate (R12958, EC 3.1.3.5). Catalysed by 5'-nucleotidase: ASALC70_00046; 5'/3'-nucleotidase: surE; 5'-nucleotidase / UDP-sugar diphosphatase: yfkN, ASALC70_03044.
* IDP <=> ITP. ATP + IDP <=> ADP + ITP (R00722, EC 2.7.4.6). Catalysed by nucleoside-diphosphate kinase: ndk.
* dAMP <=> dADP. ATP + dAMP <=> ADP + dADP (R01547, EC 2.7.4.3). Catalysed by adenylate kinase: adk.
* dAMP => Deoxyadenosine. dAMP + H2O <=> Deoxyadenosine + Orthophosphate (R02088, EC 3.1.3.5). Catalysed by 5'-nucleotidase: ASALC70_00046; 5'/3'-nucleotidase: surE; 5'-nucleotidase / UDP-sugar diphosphatase: yfkN, ASALC70_03044.

Modules complete in this genome
* Adenine ribonucleotide biosynthesis, IMP => ADP,ATP (M00049)
* Guanine ribonucleotide biosynthesis, IMP => GDP,GTP (M00050)
* Pyrimidine ribonucleotide biosynthesis, UMP => UDP/UTP,CDP/CTP (M00052)
* Deoxyribonucleotide biosynthesis, ADP/GDP/CDP/UDP => dATP/dGTP/dCTP/dUTP (M00053)
